Benzoate degradation via CoA ligation in Arabidopsis thaliana
Subsystem of AraGEM (desmondlun/MOST), a genome-scale metabolic model of Arabidopsis thaliana. It holds 11 reactions and 18 genes.

1. acetyl-CoA C-acyltransferase, putative / 3-ketoacyl-CoA thiolase, putative, EC 2.3.1.9
   2 Acetyl-CoA ⇌ CoA_m + Acetoacetyl-CoA  (mitochondrion)
   Genes: ACAT2 [AT5G48230]

2. acetyl-CoA C-acyltransferase, putative / 3-ketoacyl-CoA thiolase, putative, EC 2.3.1.9
   2 Acetyl-CoA ⇌ CoA + Acetoacetyl-CoA  (plastid)
   Genes: ACAT2 [AT5G48230]

3. acetyl-CoA C-acyltransferase, putative / 3-ketoacyl-CoA thiolase, putative, EC 2.3.1.9
   2 Acetyl-CoA ⇌ CoA_x + Acetoacetyl-CoA  (peroxisome)
   Genes: ACAT2 [AT5G48230]

4. ketose-bisphosphate aldolase class-II family protein, EC 1.1.-.-
   2,6-Dihydroxycyclohexane-1-carboxyl-CoA + Acceptor → 6-Oxo-2-hydroxycyclohexane-1-carboxyl-CoA + Reduced acceptor  (cytosol)
   Genes: AT1G18270 or AT3G03330 or IBR1 [AT4G05530]

5. acyl-CoA thioesterase family protein, EC 3.1.2.-
   6-Oxo-2-hydroxycyclohexane-1-carboxyl-CoA + H2O_c → 3-Hydroxypimeloyl-CoA  (cytosol)
   Genes: FATB [AT1G08510] or FaTA [AT3G25110] or AT4G00520

6. nitrilase 2 (NIT2), EC 3.5.5.1
   Benzonitrile + 2 H2O_c → Benzoate + NH3_c  (cytosol)
   Genes: NIT2 [AT3G44300] or NIT3 [AT3G44320] or NIT4 [AT5G22300]

7. enoyl-CoA hydratase/isomerase family protein, EC 4.2.1.17
   Crotonoyl-CoA + H2O_c → 3-Hydroxybutanoyl-CoA  (cytosol)
   Genes: MFP2 [AT3G06860] or ECHIA [AT4G16210] or AT4G16800 or AIM1 [AT4G29010]

8. protein kinase (ADK1), EC 2.7.9.-
   Phenol + Alkylphosphonate → Phenolic phosphate + Alkane  (cytosol)

9. acetyl-CoA C-acyltransferase, putative / 3-ketoacyl-CoA thiolase, putative, EC 2.3.1.16, 2.3.1.9
   2 Acetyl-CoA ⇌ CoA_c + Acetoacetyl-CoA  (cytosol)
   Genes: PKT4 [AT1G04710] or PKT3 [AT2G33150] or ACAT2 [AT5G48230] or KAT5 [AT5G48880]

10. branched chain alpha-keto acid dehydrogenase E2 subunit (din3), EC 2.3.1.-
   3-Oxopimeloyl-CoA + CoA_c → Glutaryl-CoA + Acetyl-CoA  (cytosol)
   Genes: CTF7 [AT4G31400]

11. short-chain acyl-CoA oxidase, EC 1.3.99.7
   Glutaryl-CoA + Acceptor → Glutaconyl-1-CoA + Reduced acceptor  (cytosol)

Genes: PKT4, PKT3, ACAT2, KAT5, AT1G18270, AT3G03330, IBR1, CTF7, NIT2, NIT3, NIT4, FATB, FaTA, AT4G00520, MFP2, ECHIA, AT4G16800, AIM1